One subsystem of GCA_001729785.1 (dienerlab/2026_strain_course), a genome-scale metabolic model of an organism or community that the file does not name: 13 reactions and 5 genes.

1. 4-hydroxyphenylacetate carboxy-lyase, EC 4.1.1.83
   H+ + 4-Hydroxyphenylacetate → CO2 + p-Cresol  (cytosol)
   Genes: CP017183_1_1341 or CP017183_1_4186

2. methionine aminotransferase, EC 2.6.1.1, 2.6.1.57, 2.6.1.5, 2.6.1.27
   L-Tyrosine + 4-methylthio 2-oxobutyrate ⇌ L-Methionine + p-hydroxyphenylpyruvate  (cytosol)
   Genes: CP017183_1_1460 or CP017183_1_300

3. 2-keto-4-methylthiobutyrate transamination, EC 2.6.1.1, 2.6.1.57, 2.6.1.27
   L-Glutamate + 4-methylthio 2-oxobutyrate ⇌ 2-Oxoglutarate + L-Methionine  (cytosol)
   Genes: CP017183_1_1460 or CP017183_1_300 or CP017183_1_4165

4. L-Aspartate:2-oxoglutarate aminotransferase, EC 2.6.1.1, 2.6.1.57, 2.6.1.27
   2-Oxoglutarate + L-Aspartate ⇌ L-Glutamate + Oxaloacetate  (cytosol)
   Genes: CP017183_1_1460 or CP017183_1_300 or CP017183_1_4165

5. L-Tryptophan:2-oxoglutarate aminotransferase, EC 2.6.1.1, 2.6.1.57, 2.6.1.27
   2-Oxoglutarate + L-Tryptophan ⇌ L-Glutamate + Indolepyruvate  (cytosol)
   Genes: CP017183_1_1460 or CP017183_1_300 or CP017183_1_4165

6. L-Phenylalanine:2-oxoglutarate aminotransferase, EC 2.6.1.1, 2.6.1.57, 2.6.1.27
   2-Oxoglutarate + L-Phenylalanine ⇌ L-Glutamate + Phenylpyruvate  (cytosol)
   Genes: CP017183_1_1460 or CP017183_1_300 or CP017183_1_4165

7. L-Tyrosine:2-oxoglutarate aminotransferase, EC 2.6.1.1, 2.6.1.57, 2.6.1.27
   2-Oxoglutarate + L-Tyrosine ⇌ L-Glutamate + p-hydroxyphenylpyruvate  (cytosol)
   Genes: CP017183_1_1460 or CP017183_1_300 or CP017183_1_4165

8. L-Cysteine:2-oxoglutarate aminotransferase, EC 2.6.1.1, 2.6.1.57, 2.6.1.27
   2-Oxoglutarate + L-Cysteine ⇌ L-Glutamate + Mercaptopyruvate  (cytosol)
   Genes: CP017183_1_1460 or CP017183_1_300 or CP017183_1_4165

9. L-Cysteate:2-oxoglutarate aminotransferase, EC 2.6.1.1, 2.6.1.57, 2.6.1.27
   2-Oxoglutarate + L-Cysteate ⇌ L-Glutamate + 3-Sulfopyruvate  (cytosol)
   Genes: CP017183_1_1460 or CP017183_1_300 or CP017183_1_4165

10. 3-Sulfino-L-alanine:2-oxoglutarate aminotransferase, EC 2.6.1.1, 2.6.1.57, 2.6.1.27
   2-Oxoglutarate + 3-Sulfinoalanine ⇌ L-Glutamate + 3-Sulfinopyruvate  (cytosol)
   Genes: CP017183_1_1460 or CP017183_1_300 or CP017183_1_4165

11. 5-Hydroxy-L-tryptophan:2-oxoglutarate aminotransferase, EC 2.6.1.1, 2.6.1.57, 2.6.1.27
   2-Oxoglutarate + 5-Hydroxy-L-tryptophan ⇌ L-Glutamate + 5-Hydroxyindolepyruvate  (cytosol)
   Genes: CP017183_1_1460 or CP017183_1_300 or CP017183_1_4165

12. L-erythro-4-Hydroxyglutamate:2-oxoglutarate aminotransferase, EC 2.6.1.1, 2.6.1.57, 2.6.1.27
   2-Oxoglutarate + (2S,4R)-2-amino-4-hydroxypentanedioate ⇌ L-Glutamate + (2R)-2-hydroxy-4-oxopentanedioate  (cytosol)
   Genes: CP017183_1_1460 or CP017183_1_300 or CP017183_1_4165

13. L-arogenate:2-oxoglutarate aminotransferase, EC 2.6.1.1, 2.6.1.57, 2.6.1.27
   Oxaloacetate + Pretyrosine ⇌ L-Aspartate + Prephenate  (cytosol)
   Genes: CP017183_1_1460 or CP017183_1_300 or CP017183_1_4165

Subsystem: L-tyrosine degradation IV (to 4-methylphenol)